Metabolic pathways - Ailuropoda melanoleuca (giant panda) (part 11 of 14)
KEGG pathway aml01100
Organism: Ailuropoda melanoleuca (giant panda) (Eukaryotes > Animals > Mammals > Carnivora)
The steps and any description are KEGG's general ones. This genome's genes are matched to them by orthology.

[Further reactions]
- 3-Methoxy-4-hydroxyphenylacetaldehyde <=> Homovanillate. 3-Methoxy-4-hydroxyphenylacetaldehyde + NADP+ + H2O <=> Homovanillate + NADPH + H+ (R04889, EC 1.2.1.5). Catalysed by aldehyde dehydrogenase (NAD(P)+): ALDH3B2, ALDH3B1, ALDH1A3, ALDH3A1.
- gamma-L-Glutamyl-L-cysteine <=> 5-Oxoproline + L-Cysteine (R02743, EC 4.3.2.9). Catalysed by gamma-glutamylcyclotransferase: GGCT (100475961).
- 5-Oxoproline <=> L-Glutamate. ATP + 5-Oxoproline + 2 H2O <=> ADP + Orthophosphate + L-Glutamate (R00251, EC 3.5.2.9). Catalysed by 5-oxoprolinase (ATP-hydrolysing): OPLAH (100474045).
- Propanoate <=> Propanoyl-CoA. ATP + Propanoate + CoA <=> AMP + Diphosphate + Propanoyl-CoA (R00925, EC 6.2.1.1, 6.2.1.17). Catalysed by acetyl-CoA synthetase: ACSS1, ACSS2; propionyl-CoA synthetase: 100463551.
- D-Tagatose 6-phosphate <=> D-Tagatose 1,6-bisphosphate. D-Tagatose 6-phosphate + ATP <=> D-Tagatose 1,6-bisphosphate + ADP (R03236, EC 2.7.1.11). Catalysed by 6-phosphofructokinase 1: PFKP, PFKM, PFKL.
- D-Tagatose 6-phosphate <=> D-Tagatose 1,6-bisphosphate. CTP + D-Tagatose 6-phosphate <=> CDP + D-Tagatose 1,6-bisphosphate (R03237, EC 2.7.1.11). Catalysed by 6-phosphofructokinase 1: PFKP, PFKM, PFKL.
- D-Tagatose 6-phosphate <=> D-Tagatose 1,6-bisphosphate. UTP + D-Tagatose 6-phosphate <=> UDP + D-Tagatose 1,6-bisphosphate (R03238, EC 2.7.1.11). Catalysed by 6-phosphofructokinase 1: PFKP, PFKM, PFKL.
- D-Tagatose 6-phosphate <=> D-Tagatose 1,6-bisphosphate. ITP + D-Tagatose 6-phosphate <=> IDP + D-Tagatose 1,6-bisphosphate (R03239, EC 2.7.1.11). Catalysed by 6-phosphofructokinase 1: PFKP, PFKM, PFKL.
- D-myo-Inositol 1,4,5-trisphosphate <=> 1D-myo-Inositol 1,4-bisphosphate. D-myo-Inositol 1,4,5-trisphosphate + H2O <=> 1D-myo-Inositol 1,4-bisphosphate + Orthophosphate (R03394, EC 3.1.3.56). Catalysed by inositol polyphosphate 5-phosphatase INPP5A: INPP5A, INPP5K, INPP5J.
- 1D-myo-Inositol 1,4-bisphosphate <=> myo-Inositol 4-phosphate. 1D-myo-Inositol 1,4-bisphosphate + H2O <=> myo-Inositol 4-phosphate + Orthophosphate (R03393, EC 3.1.3.57). Catalysed by inositol polyphosphate 1-phosphatase: INPP1.
- myo-Inositol 4-phosphate <=> myo-Inositol. myo-Inositol 4-phosphate + H2O <=> myo-Inositol + Orthophosphate (R01186, EC 3.1.3.25). Catalysed by myo-inositol-1(or 4)-monophosphatase: IMPA1, IMPA2.
- D-myo-Inositol 1,4,5-trisphosphate <=> 1D-myo-Inositol 1,3,4,5-tetrakisphosphate. 1D-myo-Inositol 1,3,4,5-tetrakisphosphate + H2O <=> D-myo-Inositol 1,4,5-trisphosphate + Orthophosphate (R03434, EC 3.1.3.62). Catalysed by multiple inositol-polyphosphate phosphatase / 2,3-bisphosphoglycerate 3-phosphatase: MINPP1.
- 1D-myo-Inositol 1,3,4,5-tetrakisphosphate <=> 1D-myo-Inositol 1,3,4-trisphosphate. ATP + 1D-myo-Inositol 1,3,4-trisphosphate <=> ADP + 1D-myo-Inositol 1,3,4,5-tetrakisphosphate (R03428, EC 2.7.1.159). Catalysed by inositol-1,3,4-trisphosphate 5/6-kinase / inositol-tetrakisphosphate 1-kinase: ITPK1.
- D-myo-Inositol 1,4,5-trisphosphate <=> 1D-myo-Inositol 1,4,5,6-tetrakisphosphate. ATP + D-myo-Inositol 1,4,5-trisphosphate <=> ADP + 1D-myo-Inositol 1,4,5,6-tetrakisphosphate (R05800, EC 2.7.1.151). Catalysed by inositol-polyphosphate multikinase: IPMK.
- 1D-myo-Inositol 1,4,5,6-tetrakisphosphate <=> 1D-myo-Inositol 1,3,4,5,6-pentakisphosphate. ATP + 1D-myo-Inositol 1,4,5,6-tetrakisphosphate <=> ADP + 1D-myo-Inositol 1,3,4,5,6-pentakisphosphate (R05801, EC 2.7.1.151). Catalysed by inositol-polyphosphate multikinase: IPMK.
- Putrescine <=> 4-Aminobutyraldehyde. Putrescine + Oxygen + H2O <=> 4-Aminobutyraldehyde + Ammonia + Hydrogen peroxide (R01151, EC 1.4.3.22). Catalysed by diamine oxidase: AOC1.
- 4-Aminobutyraldehyde <=> 4-Aminobutanoate. 4-Aminobutyraldehyde + NADP+ + H2O <=> 4-Aminobutanoate + NADPH + H+ (R01986, EC 1.2.1.3). Catalysed by aldehyde dehydrogenase (NAD+): ALDH16A1, ALDH1B1, ALDH2, ALDH3A2; aldehyde dehydrogenase family 9 member A1: ALDH9A1; aldehyde dehydrogenase family 7 member A1: ALDH7A1.
- 4-Aminobutyraldehyde <=> 4-Aminobutanoate. 4-Aminobutyraldehyde + NAD+ + H2O <=> 4-Aminobutanoate + NADH + H+ (R02549, EC 1.2.1.3). Catalysed by aldehyde dehydrogenase (NAD+): ALDH16A1, ALDH1B1, ALDH2, ALDH3A2; aldehyde dehydrogenase family 9 member A1: ALDH9A1; aldehyde dehydrogenase family 7 member A1: ALDH7A1.
- N-Methylputrescine <=> 1-Methylpyrrolinium. N-Methylputrescine + Oxygen + H+ <=> 1-Methylpyrrolinium + Hydrogen peroxide + Ammonia (R04027, EC 1.4.3.21). Catalysed by primary-amine oxidase: 100474209, 100474468, AOC2.
- Putrescine <=> N-Acetylputrescine. Acetyl-CoA + Putrescine <=> CoA + N-Acetylputrescine (R01154, EC 2.3.1.57). Catalysed by diamine N-acetyltransferase: SAT1 (100467618), SAT2 (100476582).
- Spermidine <=> Spermine. S-Adenosylmethioninamine + Spermidine <=> 5'-Methylthioadenosine + Spermine (R02869, EC 2.5.1.22). Catalysed by spermine synthase: SMS (100469558).
- 5-Hydroxy-L-tryptophan <=> 5-Hydroxy-N-formylkynurenine. 5-Hydroxy-L-tryptophan + Oxygen <=> 5-Hydroxy-N-formylkynurenine (R02702, EC 1.13.11.52). Catalysed by indoleamine 2,3-dioxygenase: IDO2, IDO1.
- 5-Hydroxy-N-formylkynurenine <=> 5-Hydroxykynurenine. 5-Hydroxy-N-formylkynurenine + H2O <=> 5-Hydroxykynurenine + Formate (R04911, EC 3.5.1.9). Catalysed by arylformamidase: AFMID.
- L-Noradrenaline <=> 3,4-Dihydroxymandelaldehyde. L-Noradrenaline + H2O + Oxygen <=> 3,4-Dihydroxymandelaldehyde + Ammonia + Hydrogen peroxide (R02532, EC 1.4.3.4). Catalysed by monoamine oxidase: MAOB, MAOA.
- 3,4-Dihydroxymandelaldehyde <=> L-Adrenaline. L-Adrenaline + H2O + Oxygen <=> 3,4-Dihydroxymandelaldehyde + Methylamine + Hydrogen peroxide (R02919, EC 1.4.3.4). Catalysed by monoamine oxidase: MAOB, MAOA.
- L-Adrenaline <=> L-Metanephrine. S-Adenosyl-L-methionine + L-Adrenaline <=> S-Adenosyl-L-homocysteine + L-Metanephrine (R02920, EC 2.1.1.6). Catalysed by catechol O-methyltransferase: LRTOMT, COMT.
- L-Metanephrine <=> 3-Methoxy-4-hydroxyphenylglycolaldehyde. L-Metanephrine + H2O + Oxygen <=> 3-Methoxy-4-hydroxyphenylglycolaldehyde + Hydrogen peroxide + Methylamine (R04894, EC 1.4.3.4). Catalysed by monoamine oxidase: MAOB, MAOA.
- 3-Methoxy-4-hydroxyphenylglycolaldehyde <=> 3-Methoxy-4-hydroxymandelate. 3-Methoxy-4-hydroxyphenylglycolaldehyde + NAD+ + H2O <=> 3-Methoxy-4-hydroxymandelate + NADH + H+ (R04891, EC 1.2.1.5). Catalysed by aldehyde dehydrogenase (NAD(P)+): ALDH3B2, ALDH3B1, ALDH1A3, ALDH3A1.
- 3-Methoxy-4-hydroxyphenylglycolaldehyde <=> 3-Methoxy-4-hydroxymandelate. 3-Methoxy-4-hydroxyphenylglycolaldehyde + NADP+ + H2O <=> 3-Methoxy-4-hydroxymandelate + NADPH + H+ (R04892, EC 1.2.1.5). Catalysed by aldehyde dehydrogenase (NAD(P)+): ALDH3B2, ALDH3B1, ALDH1A3, ALDH3A1.
- 3,4-Dihydroxymandelaldehyde <=> 3,4-Dihydroxyphenylethyleneglycol. 3,4-Dihydroxyphenylethyleneglycol + NAD+ <=> 3,4-Dihydroxymandelaldehyde + NADH + H+ (R04880, EC 1.1.1.1). Catalysed by S-(hydroxymethyl)glutathione dehydrogenase / alcohol dehydrogenase: ADH5; alcohol dehydrogenase 1/7: 100479522; alcohol dehydrogenase 4: ADH4.
- 3,4-Dihydroxyphenylethyleneglycol <=> 3-Methoxy-4-hydroxyphenylethyleneglycol. S-Adenosyl-L-methionine + 3,4-Dihydroxyphenylethyleneglycol <=> S-Adenosyl-L-homocysteine + 3-Methoxy-4-hydroxyphenylethyleneglycol (R04881, EC 2.1.1.6). Catalysed by catechol O-methyltransferase: LRTOMT, COMT.
- 3,4-Dihydroxymandelaldehyde <=> 3,4-Dihydroxymandelate. 3,4-Dihydroxymandelaldehyde + NAD+ + H2O <=> 3,4-Dihydroxymandelate + NADH + H+ (R04882, EC 1.2.1.5). Catalysed by aldehyde dehydrogenase (NAD(P)+): ALDH3B2, ALDH3B1, ALDH1A3, ALDH3A1.
- 3,4-Dihydroxymandelate <=> 3-Methoxy-4-hydroxymandelate. S-Adenosyl-L-methionine + 3,4-Dihydroxymandelate <=> S-Adenosyl-L-homocysteine + 3-Methoxy-4-hydroxymandelate (R04887, EC 2.1.1.6). Catalysed by catechol O-methyltransferase: LRTOMT, COMT.
- 3,4-Dihydroxymandelaldehyde <=> 3,4-Dihydroxymandelate. 3,4-Dihydroxymandelaldehyde + NADP+ + H2O <=> 3,4-Dihydroxymandelate + NADPH + H+ (R04883, EC 1.2.1.5). Catalysed by aldehyde dehydrogenase (NAD(P)+): ALDH3B2, ALDH3B1, ALDH1A3, ALDH3A1.
- L-Noradrenaline <=> L-Normetanephrine. S-Adenosyl-L-methionine + L-Noradrenaline <=> S-Adenosyl-L-homocysteine + L-Normetanephrine (R02534, EC 2.1.1.6). Catalysed by catechol O-methyltransferase: LRTOMT, COMT.
- L-Normetanephrine <=> 3-Methoxy-4-hydroxyphenylglycolaldehyde. L-Normetanephrine + H2O + Oxygen <=> 3-Methoxy-4-hydroxyphenylglycolaldehyde + Ammonia + Hydrogen peroxide (R04893, EC 1.4.3.4). Catalysed by monoamine oxidase: MAOB, MAOA.
- L-Glutamate 5-semialdehyde <=> L-Glutamate. L-Glutamate 5-semialdehyde + NAD+ + H2O <=> L-Glutamate + NADH + H+ (R00245, EC 1.2.1.88). Catalysed by 1-pyrroline-5-carboxylate dehydrogenase: ALDH4A1.
- 3'-Phosphoadenylyl sulfate <=> Adenylyl sulfate. 3'-Phosphoadenylyl sulfate + H2O <=> Adenylyl sulfate + Orthophosphate (R00508, EC 3.1.3.7). Catalysed by 3'(2'), 5'-bisphosphate nucleotidase: BPNT1 (100472605); Golgi-resident PAP phosphatase: BPNT2 (100465239).
- D-Galactose <=> Galactitol. D-Galactose + NADH + H+ <=> Galactitol + NAD+ (R01093, EC 1.1.1.21). Catalysed by aldehyde reductase: AKR1B1.
- D-Galactose <=> Galactitol. D-Galactose + NADPH + H+ <=> Galactitol + NADP+ (R01095, EC 1.1.1.21). Catalysed by aldehyde reductase: AKR1B1.
- UDP-alpha-D-galactose <=> Lactose. UDP-alpha-D-galactose + D-Glucose <=> UDP + Lactose (R00503, EC 2.4.1.22). Catalysed by alpha-lactalbumin: LALBA (100478355); beta-1,4-galactosyltransferase 1: B4GALT1; beta-1,4-galactosyltransferase 2: B4GALT2.
- Lactose <=> alpha-D-Glucose + D-Galactose. Lactose + H2O <=> alpha-D-Glucose + D-Galactose (R01678, EC 3.2.1.108, 3.2.1.23). Catalysed by lactase-phlorizin hydrolase: LCT (100484153); beta-galactosidase: GLB1.
- Raffinose <=> Sucrose. Raffinose + H2O <=> D-Galactose + Sucrose (R01103, EC 3.2.1.22). Catalysed by alpha-galactosidase: GLA (100480888).
- Melibiose <=> D-Glucose. Melibiose + H2O <=> D-Galactose + D-Glucose (R01101, EC 3.2.1.22). Catalysed by alpha-galactosidase: GLA.
- D-Gal alpha 1->6D-Gal alpha 1->6D-Glucose <=> D-Galactose. D-Gal alpha 1->6D-Gal alpha 1->6D-Glucose + H2O <=> D-Galactose + Melibiose (R05549, EC 3.2.1.22). Catalysed by alpha-galactosidase: GLA.
- Raffinose <=> Stachyose. Stachyose + H2O <=> Raffinose + D-Galactose (R03634, EC 3.2.1.22). Catalysed by alpha-galactosidase: GLA.
- 1-Alkyl-2-acylglycerol <=> 1-Alkyl-2-acylglycerophosphoethanolamine. CDP-ethanolamine + 1-Alkyl-2-acylglycerol <=> CMP + 1-Alkyl-2-acylglycerophosphoethanolamine (R06364, EC 2.7.8.1). Catalysed by ethanolaminephosphotransferase: SELENOI; choline/ethanolamine phosphotransferase: CEPT1.
- sn-Glycerol 3-phosphate <=> Glycerone phosphate. sn-Glycerol 3-phosphate + NAD+ <=> Glycerone phosphate + NADH + H+ (R00842, EC 1.1.1.8). Catalysed by glycerol-3-phosphate dehydrogenase (NAD+): GPD1L (100470374), GPD1 (100473892).
- sn-Glycerol 3-phosphate <=> Glycerol. ATP + Glycerol <=> ADP + sn-Glycerol 3-phosphate (R00847, EC 2.7.1.30). Catalysed by glycerol kinase: GK2 (100469143), GK (100478394).
- sn-Glycerol 3-phosphate <=> Glycerone phosphate. sn-Glycerol 3-phosphate + FAD <=> Glycerone phosphate + FADH2 (R00848, EC 1.1.5.3). Catalysed by glycerol-3-phosphate dehydrogenase: GPD2 (100482626).
- Acylglycerone phosphate <=> O-Alkylglycerone phosphate. Acylglycerone phosphate + Long-chain alcohol <=> O-Alkylglycerone phosphate + Long-chain acid anion (R04311, EC 2.5.1.26). Catalysed by alkyldihydroxyacetonephosphate synthase: AGPS (100469531).
- 1-Alkyl-2-acetyl-sn-glycerol <=> 2-Acetyl-1-alkyl-sn-glycero-3-phosphocholine. CDP-choline + 1-Alkyl-2-acetyl-sn-glycerol <=> CMP + 2-Acetyl-1-alkyl-sn-glycero-3-phosphocholine (R04321, EC 2.7.8.2). Catalysed by diacylglycerol cholinephosphotransferase: CHPT1; choline/ethanolamine phosphotransferase: CEPT1.
- 2-Acetyl-1-alkyl-sn-glycero-3-phosphocholine <=> 1-Organyl-2-lyso-sn-glycero-3-phosphocholine. Acetyl-CoA + 1-Organyl-2-lyso-sn-glycero-3-phosphocholine <=> CoA + 2-Acetyl-1-alkyl-sn-glycero-3-phosphocholine (R03437, EC 2.3.1.67). Catalysed by lysophosphatidylcholine acyltransferase / lyso-PAF acetyltransferase: LPCAT2 (100464874), LPCAT1 (100480167); lysophospholipid acyltransferase: LPCAT4 (100471481).
- 1-Organyl-2-lyso-sn-glycero-3-phosphocholine <=> 1-Radyl-2-acyl-sn-glycero-3-phosphocholine. Acyl-CoA + 1-Organyl-2-lyso-sn-glycero-3-phosphocholine <=> CoA + 1-Radyl-2-acyl-sn-glycero-3-phosphocholine (R03438, EC 2.3.1.23). Catalysed by lysophosphatidylcholine acyltransferase / lyso-PAF acetyltransferase: LPCAT2, LPCAT1.
- 1-Organyl-2-lyso-sn-glycero-3-phosphocholine <=> 1-Radyl-2-acyl-sn-glycero-3-phosphocholine. 1-Radyl-2-acyl-sn-glycero-3-phosphocholine + H2O <=> 1-Organyl-2-lyso-sn-glycero-3-phosphocholine + Carboxylate (R07387, EC 3.1.1.4). Catalysed by secretory phospholipase A2: 100463545, PLA2G2F, PLA2G2C, PLA2G10, PLA2G1B, PLA2G12A, PLA2G2E, PLA2G3, PLA2G12B, PLA2G5, PLA2G2D; phospholipase B1, membrane-associated: PLB1; cytosolic phospholipase A2: PLA2G4F, PLA2G4D, PLA2G4E, 100470998, PLA2G4A; calcium-independent phospholipase A2: PLA2G6; HRAS-like suppressor 3: 100467983, PLAAT3.
- 2-Acetyl-1-alkyl-sn-glycero-3-phosphocholine <=> 1-Organyl-2-lyso-sn-glycero-3-phosphocholine. 2-Acetyl-1-alkyl-sn-glycero-3-phosphocholine + H2O <=> 1-Organyl-2-lyso-sn-glycero-3-phosphocholine + Acetate (R04452, EC 3.1.1.47). Catalysed by platelet-activating factor acetylhydrolase: PLA2G7 (100465240), PAFAH2 (100482313); platelet-activating factor acetylhydrolase IB subunit alpha: PAFAH1B1 (100479330); platelet-activating factor acetylhydrolase IB subunit beta/gamma: PAFAH1B3 (100473036), PAFAH1B2 (100477395).
- 1,2-Diacyl-sn-glycerol <=> Phosphatidate. ATP + 1,2-Diacyl-sn-glycerol <=> ADP + Phosphatidate (R02240, EC 2.7.1.107). Catalysed by diacylglycerol kinase (ATP): DGKD (100463647), DGKI (100465305), DGKA (100467810), DGKZ (100471116), DGKG (100473609), DGKE (100481233), DGKH (100482826), DGKQ (100483027), DGKB (100483868), DGKK (105237007).
- N-Acetyl-D-glucosamine 6-phosphate <=> D-Glucosamine 6-phosphate. N-Acetyl-D-glucosamine 6-phosphate + H2O <=> D-Glucosamine 6-phosphate + Acetate (R02059, EC 3.5.1.25). Catalysed by N-acetylglucosamine-6-phosphate deacetylase: AMDHD2 (100473051).
- cis-4-Hydroxy-D-proline <=> 1-Pyrroline-4-hydroxy-2-carboxylate. cis-4-Hydroxy-D-proline + Oxygen <=> 1-Pyrroline-4-hydroxy-2-carboxylate + Hydrogen peroxide (R04221, EC 1.4.3.3). Catalysed by D-amino-acid oxidase: DAO.
- 3-(Methylthio)propanoate <=> 1,2-Dihydroxy-5-(methylthio)pent-1-en-3-one. 1,2-Dihydroxy-5-(methylthio)pent-1-en-3-one + Oxygen <=> 3-(Methylthio)propanoate + Formate + CO (R07363, EC 1.13.11.53). Catalysed by 1,2-dihydroxy-3-keto-5-methylthiopentene dioxygenase: ADI1.
- Ethylene oxide <=> Ethylene glycol. Ethylene oxide + H2O <=> Ethylene glycol (R05842, EC 3.3.2.10). Catalysed by soluble epoxide hydrolase / lipid-phosphate phosphatase: EPHX2 (100483572).
- Phytic acid <=> 1-Diphosinositol pentakisphosphate. ATP + Phytic acid <=> ADP + 1-Diphosinositol pentakisphosphate (R05799, EC 2.7.4.24). Catalysed by inositol-hexakisphosphate/diphosphoinositol-pentakisphosphate 1-kinase: PPIP5K1 (100473672), PPIP5K2 (100482858).
- 1-Diphosinositol pentakisphosphate <=> 1D-myo-Inositol 1,5-bis(diphosphate) 2,3,4,6-tetrakisphosphate. ATP + 1-Diphosinositol pentakisphosphate <=> ADP + 1D-myo-Inositol 1,5-bis(diphosphate) 2,3,4,6-tetrakisphosphate (R10548, EC 2.7.4.21). Catalysed by inositol-hexakisphosphate 5-kinase: IP6K3 (100471330), IP6K1 (100474548), IP6K2 (100477748).
- Phytic acid <=> 5-PP-InsP5. ATP + Phytic acid <=> ADP + 5-PP-InsP5 (R09087, EC 2.7.4.21). Catalysed by inositol-hexakisphosphate 5-kinase: IP6K3, IP6K1, IP6K2.
- 5-PP-InsP5 <=> 1D-myo-Inositol 1,5-bis(diphosphate) 2,3,4,6-tetrakisphosphate. ATP + 5-PP-InsP5 <=> ADP + 1D-myo-Inositol 1,5-bis(diphosphate) 2,3,4,6-tetrakisphosphate (R08964, EC 2.7.4.24). Catalysed by inositol-hexakisphosphate/diphosphoinositol-pentakisphosphate 1-kinase: PPIP5K1, PPIP5K2.
- Calcidiol <=> Secalciferol. Calcidiol + 2 Reduced adrenal ferredoxin + 2 H+ + Oxygen <=> Secalciferol + 2 Oxidized adrenal ferredoxin + H2O (R09516, EC 1.14.15.16). Catalysed by vitamin D3 24-hydroxylase: CYP24A1 (100479790).
- Calcitriol <=> Calcitetrol. Calcitriol + 2 Reduced adrenal ferredoxin + 2 H+ + Oxygen <=> Calcitetrol + 2 Oxidized adrenal ferredoxin + H2O (R09515, EC 1.14.15.16). Catalysed by vitamin D3 24-hydroxylase: CYP24A1.
- 1-Acylglycerol <=> 1-Acyl-sn-glycerol 3-phosphate. ATP + 1-Acylglycerol <=> ADP + 1-Acyl-sn-glycerol 3-phosphate (R02757, EC 2.7.1.94). Catalysed by acylglycerol kinase: AGK (100469098).
- 1-Acylglycerol <=> 1,2-Diacyl-sn-glycerol. Acyl-CoA + 1-Acylglycerol <=> CoA + 1,2-Diacyl-sn-glycerol (R03755, EC 2.3.1.22). Catalysed by 2-acylglycerol O-acyltransferase 3: MOGAT3; 2-acylglycerol O-acyltransferase 2: MOGAT2 (100469063); 2-acylglycerol O-acyltransferase 1: MOGAT1 (100475025), 100479405.
- 1-Acylglycerol <=> 1,2-Diacyl-sn-glycerol. 2,3-Dehydroacyl-CoA + 1-Acylglycerol <=> CoA + 1,2-Diacyl-sn-glycerol (R03756, EC 2.3.1.22). Catalysed by 2-acylglycerol O-acyltransferase 3: MOGAT3; 2-acylglycerol O-acyltransferase 2: MOGAT2; 2-acylglycerol O-acyltransferase 1: MOGAT1, 100479405.
- 1-Acylglycerol <=> 1-Acyl-sn-glycerol 3-phosphate. 1-Acyl-sn-glycerol 3-phosphate + H2O <=> 1-Acylglycerol + Orthophosphate (R11527, EC 3.1.3.2). Catalysed by prostatic acid phosphatase: ACP3.
- Lactosylceramide <=> Globotriaosylceramide. H2O + Globotriaosylceramide <=> D-Galactose + Lactosylceramide (R05961, EC 3.2.1.22). Catalysed by alpha-galactosidase: GLA.
- Globotriaosylceramide <=> Globoside. H2O + Globoside <=> N-Acetyl-D-galactosamine + Globotriaosylceramide (R05963, EC 3.2.1.52). Catalysed by hexosaminidase: HEXB, HEXA.
- Globoside <=> Galactosylgloboside. UDP-D-galactose + Globoside <=> UDP + Galactosylgloboside (R05964, EC 2.4.1.-). Catalysed by beta-1,3-galactosyltransferase 5: B3GALT5.
- Galactosylgloboside <=> Monosialylgalactosylgloboside. CMP-N-acetylneuraminate + Galactosylgloboside <=> CMP + Monosialylgalactosylgloboside (R05967, EC 2.4.3.2). Catalysed by beta-galactoside alpha-2,3-sialyltransferase (sialyltransferase 4A): ST3GAL1; beta-galactoside alpha-2,3-sialyltransferase (sialyltransferase 4B): ST3GAL2.
- Monosialylgalactosylgloboside <=> V3(NeuAc)2-Gb5Cer. Monosialylgalactosylgloboside + CMP-N-acetylneuraminate <=> V3(NeuAc)2-Gb5Cer + CMP (R13175, EC 2.4.3.8). Catalysed by alpha-N-acetylneuraminate alpha-2,8-sialyltransferase (sialyltransferase 8A): ST8SIA1.
- Globoside <=> IV4-alpha-Gal-Gb4Cer. UDP-D-galactose + Globoside <=> UDP + IV4-alpha-Gal-Gb4Cer (R11376, EC 2.4.1.228). Catalysed by lactosylceramide 4-alpha-galactosyltransferase: A4GALT.
- IV4-alpha-Gal-Gb4Cer <=> NORint. UDP-N-acetyl-D-galactosamine + IV4-alpha-Gal-Gb4Cer <=> UDP + NORint (R11379, EC 2.4.1.79). Catalysed by galactosylgalactosylglucosylceramide beta-D-acetylgalactosaminyltransferase: B3GALNT1.
- NORint <=> NOR2 antigen. UDP-D-galactose + NORint <=> UDP + NOR2 antigen (R11377, EC 2.4.1.228). Catalysed by lactosylceramide 4-alpha-galactosyltransferase: A4GALT.
- Lactosylceramide <=> iGb3-Cer. UDP-D-galactose + Lactosylceramide <=> UDP + iGb3-Cer (R11320, EC 2.4.1.87). Catalysed by alpha-1,3-galactosyltransferase 2: A3GALT2 (100479995).
- GM3 <=> GM2. UDP-N-acetyl-D-galactosamine + GM3 <=> UDP + GM2 (R05939, EC 2.4.1.92). Catalysed by (N-Acetylneuraminyl)-galactosylglucosylceramide N-acetylgalactosaminyltransferase: B4GALNT1 (100466312).
- GM2 <=> GM1. UDP-D-galactose + GM2 <=> UDP + GM1 (R05941, EC 2.4.1.62). Catalysed by ganglioside galactosyltransferase: B3GALT4 (100474436).
- GM1 <=> GD1a. CMP-N-acetylneuraminate + GM1 <=> CMP + GD1a (R05942, EC 2.4.3.2). Catalysed by beta-galactoside alpha-2,3-sialyltransferase (sialyltransferase 4A): ST3GAL1; beta-galactoside alpha-2,3-sialyltransferase (sialyltransferase 4B): ST3GAL2.
- GD1a <=> GT1a. CMP-N-acetylneuraminate + GD1a <=> CMP + GT1a (R05943, EC 2.4.3.-). Catalysed by alpha-N-acetyl-neuraminate alpha-2,8-sialyltransferase (sialyltransferase 8E): ST8SIA5.
- GM2 <=> GM1. GM1 + H2O <=> GM2 + D-Galactose (R06010, EC 3.2.1.23). Catalysed by beta-galactosidase: GLB1.
- GM3 <=> GM2. GM2 + H2O <=> GM3 + N-Acetyl-D-galactosamine (R06004, EC 3.2.1.52). Catalysed by hexosaminidase: HEXB, HEXA.
- GD3 <=> GD2. UDP-N-acetyl-D-galactosamine + GD3 <=> UDP + GD2 (R05946, EC 2.4.1.92). Catalysed by (N-Acetylneuraminyl)-galactosylglucosylceramide N-acetylgalactosaminyltransferase: B4GALNT1.
- GD2 <=> GD1b. UDP-D-galactose + GD2 <=> UDP + GD1b (R05948, EC 2.4.1.62). Catalysed by ganglioside galactosyltransferase: B3GALT4.
- GD1b <=> GT1b. CMP-N-acetylneuraminate + GD1b <=> CMP + GT1b (R05949, EC 2.4.3.2). Catalysed by beta-galactoside alpha-2,3-sialyltransferase (sialyltransferase 4A): ST3GAL1; beta-galactoside alpha-2,3-sialyltransferase (sialyltransferase 4B): ST3GAL2.
- GT1b <=> GQ1b. CMP-N-acetylneuraminate + GT1b <=> CMP + GQ1b (R05950, EC 2.4.99.-). Catalysed by alpha-N-acetyl-neuraminate alpha-2,8-sialyltransferase (sialyltransferase 8E): ST8SIA5.
- GT3 <=> GT2. UDP-N-acetyl-D-galactosamine + GT3 <=> UDP + GT2 (R05952, EC 2.4.1.92). Catalysed by (N-Acetylneuraminyl)-galactosylglucosylceramide N-acetylgalactosaminyltransferase: B4GALNT1.
- GT2 <=> GT1c. UDP-D-galactose + GT2 <=> UDP + GT1c (R05953, EC 2.4.1.62). Catalysed by ganglioside galactosyltransferase: B3GALT4.
- Choline phosphate <=> Choline. Choline phosphate + H2O <=> Choline + Orthophosphate (R06871, EC 3.1.3.75). Catalysed by phosphoethanolamine/phosphocholine phosphatase: PHOSPHO1 (100484341).
- Phosphatidylethanolamine <=> Phosphatidate. Phosphatidylethanolamine + H2O <=> Ethanolamine + Phosphatidate (R02051, EC 3.1.4.4). Catalysed by phospholipase D1/2: PLD2, PLD1; phospholipase D3/4: PLD4, PLD3.
- Phosphatidylethanolamine <=> Phosphatidylserine. Phosphatidylethanolamine + L-Serine <=> Phosphatidylserine + Ethanolamine (R07376, EC 2.7.8.29). Catalysed by phosphatidylserine synthase 2: PTDSS2 (100475601).
- CDP-diacylglycerol <=> Phosphatidylglycerophosphate. CDP-diacylglycerol + sn-Glycerol 3-phosphate <=> CMP + Phosphatidylglycerophosphate (R01801, EC 2.7.8.5). Catalysed by CDP-diacylglycerol---glycerol-3-phosphate 3-phosphatidyltransferase: PGS1 (100480076).
- CDP-diacylglycerol + Phosphatidylglycerol <=> Cardiolipin. Phosphatidylglycerol + CDP-diacylglycerol <=> Cardiolipin + CMP (R02030, EC 2.7.8.41). Catalysed by cardiolipin synthase (CMP-forming): CRLS1 (100467607).
- D-Glucose 6-phosphate <=> D-Glucose. ATP + D-Glucose <=> ADP + D-Glucose 6-phosphate (R00299, EC 2.7.1.1, 2.7.1.2). Catalysed by hexokinase: HK2, HKDC1, HK3, HK1; glucokinase: GCK.
- D-Glucose 6-phosphate <=> D-Glucose. D-Glucose 6-phosphate + H2O <=> D-Glucose + Orthophosphate (R00303, EC 3.1.3.9). Catalysed by glucose-6-phosphatase: G6PC2, G6PC1, G6PC3.
- D-Glucose 6-phosphate <=> D-Fructose 6-phosphate (R00771, EC 5.3.1.9). Catalysed by glucose-6-phosphate isomerase: GPI.
- D-Glucose 6-phosphate <=> 1D-myo-Inositol 3-phosphate (R07324, EC 5.5.1.4). Catalysed by myo-inositol-1-phosphate synthase: ISYNA1 (100478132).
- D-Ornithine <=> 5-Amino-2-oxopentanoic acid. D-Ornithine + H2O + Oxygen <=> 5-Amino-2-oxopentanoic acid + Ammonia + Hydrogen peroxide (R02457, EC 1.4.3.3). Catalysed by D-amino-acid oxidase: DAO.
- Lactosylceramide <=> Glucosylceramide. Lactosylceramide + H2O <=> Glucosylceramide + D-Galactose (R03355, EC 3.2.1.23). Catalysed by beta-galactosidase: GLB1.
- Lactosylceramide <=> GA2. UDP-N-acetyl-D-galactosamine + Lactosylceramide <=> UDP + GA2 (R05938, EC 2.4.1.92). Catalysed by (N-Acetylneuraminyl)-galactosylglucosylceramide N-acetylgalactosaminyltransferase: B4GALNT1.
- GA2 <=> Asialo-GM1. UDP-D-galactose + GA2 <=> UDP + Asialo-GM1 (R05956, EC 2.4.1.62). Catalysed by ganglioside galactosyltransferase: B3GALT4.
- Asialo-GM1 <=> GM1b. CMP-N-acetylneuraminate + Asialo-GM1 <=> CMP + GM1b (R05957, EC 2.4.3.2). Catalysed by beta-galactoside alpha-2,3-sialyltransferase (sialyltransferase 4A): ST3GAL1; beta-galactoside alpha-2,3-sialyltransferase (sialyltransferase 4B): ST3GAL2.
- GM1b <=> GD1c. CMP-N-acetylneuraminate + GM1b <=> CMP + GD1c (R05958). Catalysed by alpha-N-acetyl-neuraminate alpha-2,8-sialyltransferase (sialyltransferase 8E): ST8SIA5.
- Lactosylceramide <=> Lactosylceramide sulfate. 3'-Phosphoadenylyl sulfate + Lactosylceramide <=> Adenosine 3',5'-bisphosphate + Lactosylceramide sulfate (R12960, EC 2.8.2.11). Catalysed by galactosylceramide sulfotransferase: GAL3ST1.
- Lactosylceramide sulfate <=> Gangliotriaosylceramide-II3 sulfate. UDP-N-acetyl-D-galactosamine + Lactosylceramide sulfate <=> UDP + Gangliotriaosylceramide-II3 sulfate (R12962, EC 2.4.1.92). Catalysed by (N-Acetylneuraminyl)-galactosylglucosylceramide N-acetylgalactosaminyltransferase: B4GALNT1.
- Lactosylceramide sulfate <=> Gangliotriaosylceramide-II3 sulfate. Gangliotriaosylceramide-II3 sulfate + H2O <=> Lactosylceramide sulfate + N-Acetyl-D-galactosamine (R12963, EC 3.2.1.52). Catalysed by hexosaminidase: HEXB, HEXA.
- Lactosylceramide <=> Lactosylceramide sulfate. Lactosylceramide sulfate + H2O <=> Lactosylceramide + Sulfate (R12961, EC 3.1.6.8). Catalysed by arylsulfatase A: ARSA.
- Glutathione <=> Cys-Gly. Glutathione + H2O <=> Cys-Gly + L-Glutamate (R00494, EC 3.4.19.13). Catalysed by gamma-glutamyltranspeptidase / glutathione hydrolase: GGT7 (100469157), GGT5 (100477159), GGT1 (100477414), GGT6 (100483968).
- Cys-Gly <=> Glycine + L-Cysteine. Cys-Gly + H2O <=> L-Cysteine + Glycine (R00899, EC 3.4.11.1, 3.4.11.2). Catalysed by aminopeptidase N: ANPEP (100483644); cytosol aminopeptidase: LAP3 (100483418).
- Glutathione <=> (5-L-Glutamyl)-L-amino acid. Glutathione + L-Amino acid <=> Cys-Gly + (5-L-Glutamyl)-L-amino acid (R01262, EC 2.3.2.2). Catalysed by gamma-glutamyltranspeptidase / glutathione hydrolase: GGT7, GGT5, GGT1, GGT6.
- (5-L-Glutamyl)-L-amino acid <=> 5-Oxoproline. (5-L-Glutamyl)-L-amino acid <=> 5-Oxoproline + L-Amino acid (R03749, EC 4.3.2.9). Catalysed by gamma-glutamylcyclotransferase: GGCT.
- Glutathione <=> R-S-Glutathione. RX + Glutathione <=> Halide + R-S-Glutathione (R03522, EC 2.5.1.18). Catalysed by glutathione S-transferase: GSTO2 (100464391), 100465262, MGST1 (100465584), GSTP1 (100466250), 100466491, 100466745, MGST2 (100470076), 100471068, 100471564, MGST3 (100475941), GSTT2B (100476155), 100476410, 100476661, GSTO1 (100480556), 100480698, 100480947, 100482926, 100483181, 100483428, GSTM3 (100483677), 117801028; prostaglandin-H2 D-isomerase / glutathione transferase: HPGDS (100466392); glutathione S-transferase kappa 1: GSTK1 (100473554); glutathione transferase: LANCL1 (100466590).
- R-S-Glutathione <=> R-S-Cysteinylglycine. R-S-Glutathione + H2O <=> R-S-Cysteinylglycine + L-Glutamate (R03916, EC 2.3.2.2). Catalysed by gamma-glutamyltranspeptidase / glutathione hydrolase: GGT7, GGT5, GGT1, GGT6.
- R-S-Cysteinylglycine <=> S-Substituted L-cysteine. R-S-Cysteinylglycine + H2O <=> S-Substituted L-cysteine + Glycine (R04951, EC 3.4.11.1, 3.4.11.2). Catalysed by aminopeptidase N: ANPEP; cytosol aminopeptidase: LAP3.
- S-Substituted L-cysteine <=> S-Substituted N-acetyl-L-cysteine. Acetyl-CoA + S-Substituted L-cysteine <=> CoA + S-Substituted N-acetyl-L-cysteine (R04950, EC 2.3.1.80). Catalysed by N-acetyltransferase 8: NAT8 (100481005).
- Glutathione disulfide <=> Glutathione. 2 Glutathione + NADP+ <=> Glutathione disulfide + NADPH + H+ (R00115, EC 1.8.1.7). Catalysed by glutathione reductase (NADPH): GSR (100472514).
- Glutathione <=> 5-Oxoproline + Cys-Gly. Glutathione <=> Cys-Gly + 5-Oxoproline (R11861, EC 4.3.2.7). Catalysed by glutathione-specific gamma-glutamylcyclotransferase: CHAC1 (100472735), CHAC2 (100479549).
- Glutathione disulfide <=> Glutathione. Hydrogen peroxide + 2 Glutathione <=> Glutathione disulfide + 2 H2O (R00274, EC 1.11.1.9). Catalysed by glutathione peroxidase: GPX2 (100466712), GPX3 (100473120), GPX5 (100473987), GPX6 (100474240), GPX8 (100475673), GPX1 (100476968), 100481682, GPX7 (100484746), 117798789.
- Glutathione disulfide <=> Glutathione. Insulin + 2 Glutathione <=> Reduced insulin + Glutathione disulfide (R02824, EC 1.8.4.2). Catalysed by protein-disulfide reductase (glutathione): TXNDC12 (100481735).
- Glutathione disulfide <=> Glutathione. Lipid hydroperoxide + 2 Glutathione <=> Lipid + Glutathione disulfide + 2 H2O (R03167, EC 1.11.1.12). Catalysed by phospholipid-hydroperoxide glutathione peroxidase: GPX4 (100464258).
- Glutathione disulfide <=> Glutathione. Protein dithiol + Glutathione disulfide <=> Protein disulfide + 2 Glutathione (R03915, EC 1.8.4.2). Catalysed by protein-disulfide reductase (glutathione): TXNDC12.
- Glutathione disulfide <=> Glutathione. 2 Glutathione + ROOH <=> Glutathione disulfide + H2O + ROH (R12578, EC 1.11.1.27). Catalysed by peroxiredoxin 6: PRDX6, 117799237.
